One subsystem of AGORA2 Lactococcus garvieae DCC43, a genome-scale metabolic model of Lactococcus garvieae DCC43, version 2.01: 4 reactions and 10 genes.
Reactions are grouped by the subsystem they have in other AGORA2 strains.

reaction | equation | compartment | EC | gene rule | PMID
3, 4-Dihydroxyphenylethyleneglycol:NAD+ Oxidoreductase | 3,4-Dihydroxymandelaldehyde + proton + Nicotinamide adenine dinucleotide - reduced ⇌ 3,4-Dihydroxyphenylethyleneglycol + Nicotinamide adenine dinucleotide | cytoplasm | 1.1.1.1 | WP_003134425.1 or WP_042753053.1 or WP_003134750.1 | -
ATP:[protein]-L-tyrosine O-phosphotransferase (receptor-type) | ATP + proton + Protein tyrosine ⇌ Protein Tyrosine Phosphate + ADP | cytoplasm | - | WP_003135336.1 or WP_003135589.1 or WP_042753111.1 | -
Tyrosine Transaminase | 2-Oxoglutarate + L-tyrosine ⇌ 3-(4-hydroxyphenyl)pyruvate + L-glutamate | cytoplasm | 2.6.1.1, 2.6.1.5, 2.6.1.57, 2.6.1.9 | 1231377.3.2065_21.peg or 1231377.3.844_21.peg | -
4-Hydroxyphenylpyruvate:oxygen oxidoreductase (decarboxylating) | 2 3-(4-hydroxyphenyl)pyruvate + O2 → 2 4-hydroxyphenylacetate + 2 Carbon dioxide | cytoplasm | - | WP_003134621.1 or C426_RS02035 | -

Genes: WP_003134425.1, WP_042753053.1, WP_003134750.1, WP_003134621.1, C426_RS02035, WP_003135336.1, WP_003135589.1, WP_042753111.1, 1231377.3.2065_21.peg, 1231377.3.844_21.peg

Subsystem: Tyrosine metabolism